Cardiolipin Biosynthesis CL(18:2(9Z,12Z)/20:5(5Z,8Z,11Z,14Z,17Z)/22:5(7Z,10Z,13Z,16Z,19Z)/20:5(5Z,8Z,11Z,14Z,17Z)) (SMP0218477)

Organism: Homo sapiens
Category: Metabolite Pathway / Metabolic

Summary
Cardiolipin (CL) is an important component of the inner mitochondrial membrane where it constitutes about 20% of the total lipid composition. It is essential for the optimal function of numerous enzymes that are involved in mitochondrial energy metabolism (Wikipedia). Cardiolipin biosynthesis occurs mainly in the mitochondria, but there also exists an alternative synthesis route for CDP-diacylglycerol that takes place in the endoplasmic reticulum. This second route may supplement this pathway. All membrane-localized enzymes are coloured dark green in the image. First, dihydroxyacetone phosphate (or glycerone phosphate) from glycolysis is used by the cytosolic enzyme glycerol-3-phosphate dehydrogenase [NAD(+)] to synthesize sn-glycerol 3-phosphate. Second, the mitochondrial outer membrane enzyme glycerol-3-phosphate acyltransferase esterifies an acyl-group to the sn-1 position of sn-glycerol 3-phosphate to form 1-acyl-sn-glycerol 3-phosphate (lysophosphatidic acid or LPA). Third, the enzyme 1-acyl-sn-glycerol-3-phosphate acyltransferase converts LPA into phosphatidic acid (PA or 1,2-diacyl-sn-glycerol 3-phosphate) by esterifying an acyl-group to the sn-2 position of the glycerol backbone. PA is then transferred to the inner mitochondrial membrane to continue cardiolipin synthesis. Fourth, magnesium-dependent phosphatidate cytidylyltransferase catalyzes the conversion of PA into CDP-diacylglycerol. Fifth, CDP-diacylglycerol--glycerol-3-phosphate 3-phosphatidyltransferase synthesizes phosphatidylglycerophosphate (PGP). Sixth, phosphatidylglycerophosphatase and protein-tyrosine phosphatase dephosphorylates PGP to form phosphatidylglycerol (PG). Last, cardiolipin synthase catalyzes the synthesis of cardiolipin by transferring a phosphatidyl group from a second CDP-diacylglycerol to PG. It requires a divalent metal cation cofactor.

References
PMID 16678169, PMID 21173190, PMID 22409430, PMID 18238778, PMID 16460752, PMID 24549054, PMID 7772607, PMID 14702039, PMID 17974005